AGORA2 Escherichia coli PA13: Fructose and mannose metabolism
Organism: Escherichia coli PA13
19 reactions and 23 genes.

1. D-Fructose 1-Phosphate D-Glyceraldehyde-3-Phosphate-Lyase (FBA2), EC 4.1.2.13
   D-Fructose 1-phosphate ⇌ Dihydroxyacetone phosphate + D-Glyceraldehyde  (cytosol)
   Genes: BC07_RS30305 or BC07_RS07980

2. L-fuculose 1-phosphate aldolase (FCLPA), EC 4.1.2.17
   L-Fuculose 1-phosphate ⇌ Dihydroxyacetone phosphate + (S)-lactaldehyde  (cytosol)
   Genes: BC07_RS08635

3. Rhamnulose-1-phosphate aldolase (RMPA), EC 4.1.2.19
   L-Rhamnulose 1-phosphate ⇌ Dihydroxyacetone phosphate + (S)-lactaldehyde  (cytosol)
   Genes: BC07_RS03260

4. L-fucose isomerase (FCI), EC 5.3.1.25
   L-fucose ⇌ L-fuculose  (cytosol)
   Genes: BC07_RS08625

5. L-fuculokinase (FCLK), EC 2.7.1.51
   ATP + L-fuculose → ADP + L-Fuculose 1-phosphate + H+  (cytosol)
   Genes: BC07_RS08620

6. Hexokinase (D-Mannose:ATP) (HEX4), EC 2.7.1.1, 2.7.1.7
   ATP + D-Mannose → ADP + H+ + D-Mannose 6-phosphate  (cytosol)

7. Mannose-6-Phosphate Isomerase (MAN6PI), EC 5.3.1.8
   D-Mannose 6-phosphate ⇌ D-Fructose 6-phosphate  (cytosol)
   Genes: BC07_RS23335 or BC07_RS15505 or BC07_RS13055

8. mannitol-1-phosphate 5-dehydrogenase (M1PD), EC 1.1.1.17
   D-Mannitol 1-phosphate + NAD+ ⇌ D-Fructose 6-phosphate + H+ + NADH  (cytosol)
   Genes: BC07_RS04945

9. sorbitol-6-phosphate dehydrogenase (SBTPD), EC 1.1.1.140
   NAD+ + D-Sorbitol 6-phosphate ⇌ D-Fructose 6-phosphate + H+ + NADH  (cytosol)
   Genes: BC07_RS02690 or BC07_RS09115

10. Phosphomannomutase (PMANM), EC 5.4.2.8
   D-Mannose 1-phosphate ⇌ D-Mannose 6-phosphate  (cytosol)
   Genes: BC07_RS23330 or BC07_RS13065

11. Mannose-1-Phosphate Guanylyltransferase (GDP) (MAN1PT2), EC 2.7.7.22
   GDP + H+ + D-Mannose 1-phosphate → GDP-alpha-D-mannose(2-) + phosphate  (cytosol)
   Genes: BC07_RS13055 or BC07_RS23335

12. GDP-D-Mannose Dehydratase (GMAND), EC 4.2.1.47
   GDP-alpha-D-mannose(2-) → GDP-4-dehydro-6-deoxy-alpha-D-mannose(2-) + H2O  (cytosol)
   Genes: BC07_RS23350 or BC07_RS13035

13. GDP-L-Fucose Synthase (GFUCS), EC 1.1.1.271
   GDP-4-dehydro-6-deoxy-alpha-D-mannose(2-) + H+ + NADPH → GDP-L-fucose(2-) + NADP+  (cytosol)
   Genes: BC07_RS23345 or BC07_RS13040

14. Alpha-galactosidase (EC 3.2.1.22) (MANA4)
   H2O + mannotriose (beta-1,4) ⇌ D-Galactose + Melibiose  (cytosol)
   Genes: BC07_RS02125

15. L-rhamnose isomerase (RMI), EC 5.3.1.14
   L-Rhamnose ⇌ L-Rhamnulose  (cytosol)
   Genes: BC07_RS03255

16. rhamnulokinase (RMK), EC 2.7.1.5
   ATP + L-Rhamnulose → ADP + H+ + L-Rhamnulose 1-phosphate  (cytosol)
   Genes: BC07_RS03250

17. L-sorbose 1-phosphate reductase (SRBL1PR), EC 1.1.1.-
   NADPH + L-Sorbose 1-phosphate ⇌ NADP+ + D-Sorbitol 6-phosphate  (cytosol)
   Genes: BC07_RS02715

18. xylose isomerase (XYLI2), EC 5.3.1.5
   D-glucose ⇌ D-Fructose  (cytosol)
   Genes: BC07_RS05070

19. Hexokinase (D-Fructose:ATP) (HEX7), EC 2.7.1.1, 2.7.1.4
   ATP + D-Fructose → ADP + D-Fructose 6-phosphate + H+  (cytosol)